One subsystem of bin13.mdl (vicru93/Community-scale-metabolic-modelling-in-AD), a genome-scale metabolic model of an organism or community that the file does not name: 8 reactions and 10 genes.
The model file names no subsystems; reactions are grouped by the subsystem or pathway that their identifiers have in BiGG, VMH, KEGG or MetaCyc, so a group may be only a fragment of its pathway.

1. nitrous-oxide:NAD+ oxidoreductase, EC 1.7.1.14
   NADH [cytosol] + H+ [cytosol] + 2 NO [extracellular space] → H2O [cytosol] + NAD [cytosol] + Nitrous oxide [extracellular space]
   Genes: bin13.fa_assembly.RAST.CDS.1327 and bin13.fa_assembly.RAST.CDS.1327_mRNA

2. ammonium-hydroxide:NADP+ oxidoreductase, EC 1.6.6.-, 1.7.1.4, 1.7.1.15
   3 NADH + 5 H+ + Nitrite → 2 H2O + 3 NAD + NH3  (cytosol)
   Genes: bin13.fa_assembly.RAST.CDS.1313_mRNA and bin13.fa_assembly.RAST.CDS.1313

3. ammonia:NAD+ oxidoreductase, EC 1.7.1.10, 1.7.99.1
   H2O + NAD + NH3 ⇌ NADH + 2 H+ + Hydroxylamine  (cytosol)
   Genes: bin13.fa_assembly.RAST.CDS.108_mRNA and bin13.fa_assembly.RAST.CDS.421_mRNA and bin13.fa_assembly.RAST.CDS.421 and bin13.fa_assembly.RAST.CDS.108

4. Allantoin amidohydrolase, EC 3.5.2.5
   H2O + Allantoin ⇌ Allantoate  (cytosol)
   Genes: bin13.fa_assembly.RAST.CDS.895_mRNA and bin13.fa_assembly.RAST.CDS.895

5. Nitrite reductase (NAD(P)H), EC 1.7.1.4
   3 NADPH + 5 H+ + Nitrite → 2 H2O + 3 NADP + NH3  (cytosol)
   Genes: bin13.fa_assembly.RAST.CDS.1313_mRNA and bin13.fa_assembly.RAST.CDS.1313

6. carbamate hydro-lyase, EC 3.5.1.110, 4.2.1.104
   2 H+ + Carbamate → CO2 + NH3  (cytosol)

7. carbonate hydro-lyase (carbon-dioxide-forming), EC 4.2.1.1
   H2O + CO2 → H+ + H2CO3  (cytosol)

8. nitrite Reductase (Ubiquinole-8, periplasm)
   2 H+ + Nitrite + 3 Ubiquinol-8 → 2 H2O + NH3 + 3 Ubiquinone-8  (cytosol)

Subsystem: Nitrogen metabolism